One subsystem of PS (uditakankananonononono/mega27-02-virtual-cell), a genome-scale metabolic model of an organism or community that the file does not name: 6 reactions and 7 genes.
The model file names no subsystems; reactions are grouped by the subsystem or pathway that their identifiers have in BiGG, VMH, KEGG or MetaCyc, so a group may be only a fragment of its pathway.

reaction | equation | compartment | EC | gene rule | PMID
Cytochrome-c oxidase (2 protons translocated) periplasm | 2 Ferrocytochrome C [cytosol] + 4 H+ [cytosol] + 0.5 O2 [cytosol] → 2 Ferricytochrome c [cytosol] + H2O [cytosol] + 2 H+ [periplasm] | several | 1.9.3.1 | Dsui_3114 | -
Cytochrome b Cytochrome c electron transfer | Ferricytochrome c + Ferrocytochrome c C42H53FeN8O6S2 ⇌ Ferricytochrome b + Ferrocytochrome C | cytosol | - | Dsui_1166 | -
Cytochrome b Menaquinone oxidoreductase | 2 Ferricytochrome b [cytosol] + Menaquinol 8 [cytosol] → 2 Ferrocytochrome c C42H53FeN8O6S2 [cytosol] + 2 H+ [periplasm] + Menaquinone 8 [cytosol] | several | - | - | -
Menaquinone:FAD oxidoreductase | Flavin adenine dinucleotide reduced + Menaquinone 8 → Flavin adenine dinucleotide oxidized + Menaquinol 8 | cytosol | - | (Dsui_0575 and Dsui_3150) or (Dsui_3149 and Dsui_3150) | -
Menaquinone cytochrome oxidoreductase (periplasmic) 3 proton translocated / 2e- | 2 Ferricytochrome c [cytosol] + H+ [cytosol] + Menaquinol 8 [cytosol] → 2 Ferrocytochrome C [cytosol] + 3 H+ [periplasm] + Menaquinone 8 [cytosol] | several | - | - | -
Hydrogenase (menaquinone8: 2 protons) | Hydrogen [cytosol] + 2 H+ [cytosol] + Menaquinone 8 [cytosol] → 2 H+ [extracellular space] + Menaquinol 8 [cytosol] | several | - | Dsui_1152 and Dsui_1160 | -

Genes: Dsui_3114, Dsui_1166, Dsui_0575, Dsui_3150, Dsui_3149, Dsui_1152, Dsui_1160

Subsystem: Energy Metabolism